HOT1A3_NCBI_EC_numbers_gapfill_model_SEED_model (wosnat/HOT1A3-model): alpha-Linolenic acid metabolism
Organism: an organism or community that the file does not name
10 reactions and 6 genes.
The model file names no subsystems; reactions are grouped by the subsystem or pathway that their identifiers have in BiGG, VMH, KEGG or MetaCyc, so a group may be only a fragment of its pathway.

1. rxn07680 (rxn07680_c0), EC 1.1.1.211, 1.1.1.35
   NAD + 3-Hydroxy-OPC8-CoA <=> NADH + H+ + 3-Oxo-OPC8-CoA  (cytosol_0)
   Genes: ACZ81_RS06160

2. rxn07689 (rxn07689_c0), EC 2.3.1.16
   Acetyl-CoA + (+)-7-Isojasmonic acid CoA => CoA + 3-Oxo-OPC4-CoA  (cytosol_0)
   Genes: ACZ81_RS06155 or ACZ81_RS02645 or ACZ81_RS08280 or ACZ81_RS08655

3. rxn07688 (rxn07688_c0), EC 1.1.1.211, 1.1.1.35
   NAD + 3-Hydroxy-OPC4-CoA <=> NADH + H+ + 3-Oxo-OPC4-CoA  (cytosol_0)
   Genes: ACZ81_RS06160

4. rxn07681 (rxn07681_c0), EC 2.3.1.16
   Acetyl-CoA + OPC6-CoA => CoA + 3-Oxo-OPC8-CoA  (cytosol_0)
   Genes: ACZ81_RS08655 or ACZ81_RS06155 or ACZ81_RS02645 or ACZ81_RS08280

5. rxn07687 (rxn07687_c0), EC 4.2.1.17, 4.2.1.74
   3-Hydroxy-OPC4-CoA <=> H2O + trans-2-Enoyl-OPC4-CoA  (cytosol_0)
   Genes: ACZ81_RS06160

6. rxn07692 (rxn07692_c0), EC 3.2.1.-
   H2O + (+)-7-Isojasmonic acid CoA => CoA + 2 H+ + (+)-7-Isojasmonic acid  (cytosol_0)
   Genes: ACZ81_RS05035

7. rxn07684 (rxn07684_c0), EC 1.1.1.211, 1.1.1.35
   NAD + 3-Hydroxy-OPC6-CoA <=> NADH + H+ + 3-Oxo-OPC6-CoA  (cytosol_0)
   Genes: ACZ81_RS06160

8. rxn07685 (rxn07685_c0), EC 2.3.1.16
   Acetyl-CoA + OPC4-CoA => CoA + 3-Oxo-OPC6-CoA  (cytosol_0)
   Genes: ACZ81_RS06155 or ACZ81_RS02645 or ACZ81_RS08280 or ACZ81_RS08655

9. rxn07679 (rxn07679_c0), EC 4.2.1.17, 4.2.1.74
   3-Hydroxy-OPC8-CoA <=> H2O + trans-2-Enoyl-OPC8-CoA  (cytosol_0)
   Genes: ACZ81_RS06160

10. rxn07683 (rxn07683_c0), EC 4.2.1.17, 4.2.1.74
   3-Hydroxy-OPC6-CoA <=> H2O + trans-2-Enoyl-OPC6-CoA  (cytosol_0)
   Genes: ACZ81_RS06160